filtered-Reactions.tbl (DriesClose/Validation-PaRMMoSaHN): pyruvate fermentation to butanol II (engineered)
Organism: an organism or community that the file does not name
23 reactions and 6 genes.

1. Acetyl-CoA:acetyl-CoA C-acetyltransferase, EC 2.3.1.16, 2.3.1.9
   2 Acetyl-CoA <-> CoA + Acetoacetyl-CoA  (cytosol)
   Genes: EGBHEG_13825 or EGBHEG_24725

2. (S)-3-Hydroxybutanoyl-CoA:NAD+ oxidoreductase, EC 1.1.1.35
   NAD + (S)-3-Hydroxybutyryl-CoA <-> H+ + NADH + Acetoacetyl-CoA  (cytosol)
   Genes: EGBHEG_23535

3. butanal:NAD+ oxidoreductase (CoA-acylating), EC 1.2.1.57
   NAD + CoA + Butanal <-> H+ + NADH + Butyryl-CoA  (cytosol)
   Genes: EGBHEG_02120 or EGBHEG_22150 or EGBHEG_23635

4. butanal:NADP+ oxidoreductase (CoA-acylating), EC 1.2.1.57
   NADP + CoA + Butanal <-> H+ + NADPH + Butyryl-CoA  (cytosol)
   Genes: EGBHEG_02120 or EGBHEG_22150 or EGBHEG_23635

5. butanoyl-CoA:acetyl-CoA C-butanoyltransferase, EC 2.3.1.9, 2.3.1.16
   Acetyl-CoA + Butyryl-CoA <-> CoA + 3-Oxohexanoyl-CoA  (cytosol)
   Genes: EGBHEG_13825 or EGBHEG_24725

6. (S)-Hydroxyhexanoyl-CoA:NAD+ oxidoreductase, EC 1.1.1.35
   NAD + (S)-Hydroxyhexanoyl-CoA <-> H+ + NADH + 3-Oxohexanoyl-CoA  (cytosol)
   Genes: EGBHEG_23535

7. (S)-3-Hydroxyhexadecanoyl-CoA:NAD+ oxidoreductase, EC 1.1.1.35
   NAD + (S)-3-Hydroxyhexadecanoyl-CoA <-> H+ + NADH + 3-Oxopalmitoyl-CoA  (cytosol)
   Genes: EGBHEG_23535

8. (S)-3-Hydroxydodecanoyl-CoA:NAD+ oxidoreductase, EC 1.1.1.35
   NAD + (S)-3-Hydroxydodecanoyl-CoA <-> H+ + NADH + 3-Oxododecanoyl-CoA  (cytosol)
   Genes: EGBHEG_23535

9. (S)-Hydroxydecanoyl-CoA:NAD+ oxidoreductase, EC 1.1.1.35
   NAD + (S)-Hydroxydecanoyl-CoA <-> H+ + NADH + 3-Oxodecanoyl-CoA  (cytosol)
   Genes: EGBHEG_23535

10. (S)-Hydroxyoctanoyl-CoA:NAD+ oxidoreductase, EC 1.1.1.35
   NAD + (S)-Hydroxyoctanoyl-CoA <-> H+ + NADH + 3-Oxooctanoyl-CoA  (cytosol)
   Genes: EGBHEG_23535

11. 3alpha,7alpha,24-trihydroxy-5beta-cholestanoyl-CoA:NAD+ oxidoreductase, EC 1.1.1.35
   NAD + 3alpha,7alpha,24-Trihydroxy-5beta-cholestanoyl-CoA <-> H+ + NADH + 3alpha,7alpha-Dihydroxy-5beta-24-oxocholestanoyl-CoA  (cytosol)
   Genes: EGBHEG_23535

12. 3alpha,7alpha,12alpha,24-tetrahydroxy-5beta-cholestanoyl-CoA:NAD+ oxidoreductase, EC 1.1.1.35
   NAD + 3alpha,7alpha,12alpha,24-Tetrahydroxy-5beta-cholestanoyl-CoA <-> H+ + NADH + 3alpha,7alpha,12alpha-Trihydroxy-5beta-24-oxocholestanoyl-CoA  (cytosol)
   Genes: EGBHEG_23535

13. 3alpha,7alpha,12alpha,24-tetrahydroxy-5beta-cholestanoyl-CoA:NAD+ oxidoreductase, EC 1.1.1.35
   NAD + (24R,25R)-3alpha,7alpha,12alpha,24-Tetrahydroxy-5beta-cholestan-26- oyl-CoA <-> H+ + NADH + 3alpha,7alpha,12alpha-Trihydroxy-5beta-24-oxocholestanoyl-CoA  (cytosol)
   Genes: EGBHEG_23535

14. (3S)-3-Hydroxyacyl-CoA:NAD+ oxidoreductase, EC 1.1.1.35
   NAD + (Hydroxymethylphenyl)succinyl-CoA <-> H+ + NADH + Benzoylsuccinyl-CoA  (cytosol)
   Genes: EGBHEG_23535

15. (S)-3-hydroxyacyl-CoA:NAD+ oxidoreductase, EC 1.1.1.35
   H+ + NADH + 3-Oxoadipyl-CoA -> NAD + (3S)-3-Hydroxyadipyl-CoA  (cytosol)
   Genes: EGBHEG_23535

16. (3S)-3-Hydroxyacyl-CoA:NAD+ oxidoreductase, EC 1.1.1.35
   NAD + (S)-3-Hydroxyacyl-CoA <-> H+ + NADH + 3-Oxoacyl-CoA  (cytosol)
   Genes: EGBHEG_23535

17. (S)-3-Hydroxytetradecanoyl-CoA:NAD+ oxidoreductase, EC 1.1.1.35
   H+ + NADH + 3-Oxotetradecanoyl-CoA -> NAD + (S)-3-Hydroxytetradecanoyl-CoA  (cytosol)
   Genes: EGBHEG_23535

18. rxn07680, EC 1.1.1.35
   NAD + 3-Hydroxy-OPC8-CoA <-> H+ + NADH + 3-Oxo-OPC8-CoA  (cytosol)
   Genes: EGBHEG_23535

19. rxn07684, EC 1.1.1.35
   NAD + 3-Hydroxy-OPC6-CoA <-> H+ + NADH + 3-Oxo-OPC6-CoA  (cytosol)
   Genes: EGBHEG_23535

20. rxn07688, EC 1.1.1.35
   NAD + 3-Hydroxy-OPC4-CoA <-> H+ + NADH + 3-Oxo-OPC4-CoA  (cytosol)
   Genes: EGBHEG_23535

21. 3-hydroxy-5-methylhex-4-enoyl-CoA:NAD+ oxidoreductase, EC 1.1.1.35
   NAD + 3-Hydroxy-5-methylhex-4-enoyl-CoA <-> H+ + NADH + 5-Methyl-3-oxo-4-hexenoyl-CoA  (cytosol)
   Genes: EGBHEG_23535

22. 3-hydroxyacyl-CoA dehydrogenase (3-oxooctadecanoyl-CoA), EC 1.1.1.35
   NAD + (S)-3-Hydroxyoctadecanoyl-CoA -> H+ + NADH + 3-Oxostearoyl-CoA  (cytosol)
   Genes: EGBHEG_23535

23. 3-Hydroxy-2-methylpropanoate:NAD+ oxidoreductase, EC 1.1.1.35
   NAD + (2R)-3-hydroxy-2-methylpropanoate <-> H+ + NADH + (2S)-2-methyl-3-oxopropanoate  (cytosol)
   Genes: EGBHEG_23535